AGORA2 Bacillus cereus MSX A12: Biosynthesis of 12-, 14- and 16-membered macrolides
Organism: Bacillus cereus MSX A12
3 reactions and 2 genes.

reaction | equation | compartment | EC | gene rule | PMID
S-Adenosyl-L-methionine: Avermectin B2b aglycone methyltransferase | Avermectin B2b aglycone + S-Adenosyl-L-methionine ⇌ S-Adenosyl-L-homocysteine + Avermectin A2b aglycone + H+ | cytosol | - | II7_RS14980 or WP_000428846.1 | -
S-Adenosyl-L-methionine: Avermectin B1a aglycone methyltransferase | Avermectin B1a aglycone + S-Adenosyl-L-methionine ⇌ S-Adenosyl-L-homocysteine + Avermectin A1a aglycone + H+ | cytosol | - | II7_RS14980 or WP_000428846.1 | -
S-Adenosyl-L-methionine:  Avermectin B1b aglycone methyltransferase | Avermectin B1b aglycone + S-Adenosyl-L-methionine ⇌ S-Adenosyl-L-homocysteine + Avermectin A1b aglycone + H+ | cytosol | - | WP_000428846.1 or II7_RS14980 | -

Genes: II7_RS14980, WP_000428846.1